One subsystem of 1408283.5 (emmamglass/PATHGENN), a genome-scale metabolic model of Clostridium botulinum CDC_1436: 9 reactions and 6 genes.
The model file names no subsystems; reactions are grouped by the subsystem or pathway that their identifiers have in BiGG, VMH, KEGG or MetaCyc, so a group may be only a fragment of its pathway.
Gene identifiers with a prefix, such as cbi:CLJ_B0953, appear to be sequence matches in KEGG and can belong to other species.

- L-Valine + 2-Oxoglutarate ⇌ L-Glutamate + 3-Methyl-2-oxobutanoate in the cytosol. Valine Transaminase (EC 2.6.1.42, 2.6.1.6), encoded by cbi:CLJ_B0953 or cbi:CLJ_B2983.
- L-Isoleucine + 2-Oxoglutarate ⇌ L-Glutamate + 3MOP in the cytosol. Isoleucine Transaminase (EC 2.6.1.42), encoded by cbi:CLJ_B0953 or cbi:CLJ_B2983.
- L-Leucine + 2-Oxoglutarate ⇌ 4MOP + L-Glutamate in the cytosol. BRANCHED-CHAINAMINOTRANSFERLEU-RXN (EC 2.6.1.42, 2.6.1.6, 2.6.1.67), encoded by cbi:CLJ_B0953 or cbi:CLJ_B2983.
- TPP + H+ + 4MOP ⇌ 3-Methyl-1-hydroxybutyl-TPP + CO2 in the cytosol. 3-methyl-2-oxobutanoate dehydrogenase, 4-Methyl-2-oxopentanoate transforming (EC 1.2.4.4), encoded by vbs:EGM51_15505 or phm:PSMK_10410.
- TPP + H+ + 3MOP ⇌ 2-Methyl-1-hydroxybutyl-TPP + CO2 in the cytosol. 3-methyl-2-oxobutanoate dehydrogenase, 3-Methyl-2-oxopentanoate transforming (EC 1.2.4.4), encoded by vbs:EGM51_15505 or phm:PSMK_10410.
- TPP + H+ + 3-Methyl-2-oxobutanoate ⇌ CO2 + 2-Methyl-1-hydroxypropyl-TPP in the cytosol. 3-methyl-2-oxobutanoate dehydrogenase (EC 1.2.4.4), encoded by vbs:EGM51_15505 or phm:PSMK_10410.
- 2-Methyl-1-hydroxypropyl-TPP + Lipoamide ⇌ TPP + S-(2-Methylpropionyl)-dihydrolipoamide in the cytosol. 3-methyl-2-oxobutanoate dehydrogenase, 2-Methyl-1-hydroxypropyl-ThPP transforming (EC 1.2.4.4), encoded by vbs:EGM51_15505 or phm:PSMK_10410.
- 3-Oxo-2-methylpropanoate + H2O + NAD ⇌ Methylmalonate + NADH + 2 H+ in the cytosol. (S)-Methylmalonate semialdehyde:NAD+ oxidoreductase (EC 1.2.1.3), encoded by cbi:CLJ_B1148.
- (2R)-3-hydroxy-2-methylpropanoate + NAD ⇌ (2S)-2-methyl-3-oxopropanoate + NADH + H+ in the cytosol. 3-Hydroxy-2-methylpropanoate:NAD+ oxidoreductase (EC 1.1.1.31, 1.1.1.35), encoded by rhj:HZY79_16025.

Subsystem: Valine, leucine and isoleucine degradation